# Cardiolipin Biosynthesis CL(22:5(7Z,10Z,13Z,16Z,19Z)/20:3(11Z,14Z,17Z)/18:4(6Z,9Z,12Z,15Z)/22:6(4Z,7Z,10Z,13Z,16Z,19Z)) (SMP0249441)

Organism: Homo sapiens
Category: Metabolite Pathway / Metabolic

## Summary
Cardiolipin (CL) is an important component of the inner mitochondrial membrane where it constitutes about 20% of the total lipid composition. It is essential for the optimal function of numerous enzymes that are involved in mitochondrial energy metabolism (Wikipedia). Cardiolipin biosynthesis occurs mainly in the mitochondria, but there also exists an alternative synthesis route for CDP-diacylglycerol that takes place in the endoplasmic reticulum. This second route may supplement this pathway. All membrane-localized enzymes are coloured dark green in the image. First, dihydroxyacetone phosphate (or glycerone phosphate) from glycolysis is used by the cytosolic enzyme glycerol-3-phosphate dehydrogenase [NAD(+)] to synthesize sn-glycerol 3-phosphate. Second, the mitochondrial outer membrane enzyme glycerol-3-phosphate acyltransferase esterifies an acyl-group to the sn-1 position of sn-glycerol 3-phosphate to form 1-acyl-sn-glycerol 3-phosphate (lysophosphatidic acid or LPA). Third, the enzyme 1-acyl-sn-glycerol-3-phosphate acyltransferase converts LPA into phosphatidic acid (PA or 1,2-diacyl-sn-glycerol 3-phosphate) by esterifying an acyl-group to the sn-2 position of the glycerol backbone. PA is then transferred to the inner mitochondrial membrane to continue cardiolipin synthesis. Fourth, magnesium-dependent phosphatidate cytidylyltransferase catalyzes the conversion of PA into CDP-diacylglycerol. Fifth, CDP-diacylglycerol--glycerol-3-phosphate 3-phosphatidyltransferase synthesizes phosphatidylglycerophosphate (PGP). Sixth, phosphatidylglycerophosphatase and protein-tyrosine phosphatase dephosphorylates PGP to form phosphatidylglycerol (PG). Last, cardiolipin synthase catalyzes the synthesis of cardiolipin by transferring a phosphatidyl group from a second CDP-diacylglycerol to PG. It requires a divalent metal cation cofactor.

## Reactions among these elements
1. Dihydroxyacetone phosphate + NADH => Glycerol 3-phosphate + NAD; catalyst: Glycerol-3-phosphate dehydrogenase [NAD(+)], cytoplasmic (GPD1)
2. Clupanodonoyl-CoA + Glycerol 3-phosphate => Coenzyme A + LysoPA(22:5(7Z,10Z,13Z,16Z,19Z)/0:0); catalyst: Glycerol-3-phosphate acyltransferase (GPAM)

## Proteins
Glycerol-3-phosphate dehydrogenase [NAD(+)], cytoplasmic (GPD1, P21695); 1-Acyl-sn-glycerol-3-phosphate acyltransferase epsilon (AGPAT5, Q9NUQ2); Phosphatidate cytidylyltransferase 2 (CDS2, O95674); CDP-diacylglycerol--glycerol-3-phosphate 3-phosphatidyltransferase, mitochondrial (PGS1, Q32NB8); Phosphatidylglycerophosphatase and protein-tyrosine phosphatase 1 (PTPMT1, Q8WUK0); Cardiolipin synthase (CRLS1, Q9UJA2); Glycerol-3-phosphate acyltransferase

## Genes in the diagram
GPAM

## Metabolites
Clupanodonoyl-CoA; Coenzyme A; Cytidine monophosphate; Cytidine triphosphate; Dihydroxyacetone phosphate; Eicosatrienoyl-CoA; Glycerol 3-phosphate; Hydrogen Ion; LysoPA(22:5(7Z,10Z,13Z,16Z,19Z)/0:0); NAD; NADH; PG(16:0/16:0); Phosphate; Pyrophosphate; Water

## References
PMID 16678169, PMID 21173190, PMID 22409430, PMID 18238778, PMID 16460752, PMID 24549054, PMID 7772607, PMID 14702039, PMID 17974005